One subsystem of S33_minglc_871_04-11-2021 (andreas-wagner-uzh/community-assembly-2022), a genome-scale metabolic model of an organism or community that the file does not name: 4 reactions.
The model file names no subsystems; reactions are grouped by the subsystem or pathway that their identifiers have in BiGG, VMH, KEGG or MetaCyc, so a group may be only a fragment of its pathway.

1. N-Formimino-L-glutamate iminohydrolase
   H2O + N-Formimino-L-glutamate -> NH3 + N-Formyl-L-glutamate  (cytosol)

2. N-Formyl-L-aspartate amidohydrolase
   H2O + N-Formyl-L-aspartate -> L-Aspartate + for  (cytosol)

3. rxn00862
   2-Oxoglutarate + L-Histidine <-> L-Glutamate + Imidazole pyruvate  (cytosol)

4. imidazole-4-acetate,NADH:oxygen oxidoreductase (5-hydroxylating)
   NADH + O2 + H+ + 4-Imidazoleacetate -> H2O + NAD + Imidazolone acetate  (cytosol)

Subsystem: Histidine metabolism